One subsystem of AGORA2 Escherichia coli TA007, a genome-scale metabolic model of Escherichia coli TA007, version 2.01: 1133 reactions (part 4 of 6).

- Glycyl-L-aspartate [extracellular space] <=> Glycyl-L-aspartate [periplasm]. Glycyl-L-aspartate diffusion extracellular to periplasm, no gene assigned.
- ATP [cytosol] + Glycyl-L-aspartate [periplasm] + Water [cytosol] => ADP [cytosol] + Glycyl-L-aspartate [cytosol] + proton [cytosol] + hydrogenphosphate [cytosol]. Glycyl-L-aspartate transport via ABC system, periplasmatic, no gene assigned.
- glycine betaine [extracellular space] <=> glycine betaine [periplasm]. glycine betaine diffusion extracellular to periplasm, no gene assigned.
- ATP [cytosol] + glycine betaine [periplasm] + Water [cytosol] => ADP [cytosol] + glycine betaine [cytosol] + proton [cytosol] + hydrogenphosphate [cytosol]. Glycine betaine transport via ABC system, periplasmatic, no gene assigned.
- glycine betaine [periplasm] + proton [periplasm] <=> glycine betaine [cytosol] + proton [cytosol]. Glycine betaine transport via proton symport, reversible, periplasmatic, no gene assigned.
- Glycerol 3-phosphate [extracellular space] <=> Glycerol 3-phosphate [periplasm]. Glycerol 3-phosphate diffusion extracellular to periplasm, no gene assigned.
- ATP [cytosol] + Glycerol 3-phosphate [periplasm] + Water [cytosol] => ADP [cytosol] + Glycerol 3-phosphate [cytosol] + proton [cytosol] + hydrogenphosphate [cytosol]. sn-Glycerol 3-phosphate transport via ABC system, periplasmatic (EC 3.6.3.20), no gene assigned.
- Glycerol 3-phosphate [periplasm] + proton [periplasm] => Glycerol 3-phosphate [cytosol] + proton [cytosol]. glycerol-3-phosphate transport in via proton symport irreversible, periplasmatic, no gene assigned.
- Gly-Cys [extracellular space] <=> Gly-Cys [periplasm]. Gly-Cys diffusion extracellular to periplasm, no gene assigned.
- ATP [cytosol] + Gly-Cys [periplasm] + Water [cytosol] => ADP [cytosol] + Gly-Cys [cytosol] + proton [cytosol] + hydrogenphosphate [cytosol]. Gly-Cys ABC transporter, periplasmatic, no gene assigned.
- Glycerol [extracellular space] <=> Glycerol [periplasm]. Glycerol diffusion extracellular to periplasm, no gene assigned.
- Glycerol [cytosol] <=> Glycerol [periplasm]. Glycerol Transport via Channel, periplasmatic, no gene assigned.
- Glycyl-L-glutamine [extracellular space] <=> Glycyl-L-glutamine [periplasm]. Glycyl-L-glutamine diffusion extracellular to periplasm, no gene assigned.
- ATP [cytosol] + Glycyl-L-glutamine [periplasm] + Water [cytosol] => ADP [cytosol] + Glycyl-L-glutamine [cytosol] + proton [cytosol] + hydrogenphosphate [cytosol]. Glycyl-L-glutamine transport via ABC system, periplasmatic, no gene assigned.
- Glycyl-L-glutamate [extracellular space] <=> Glycyl-L-glutamate [periplasm]. Glycyl-L-glutamate diffusion extracellular to periplasm, no gene assigned.
- ATP [cytosol] + Glycyl-L-glutamate [periplasm] + Water [cytosol] => ADP [cytosol] + Glycyl-L-glutamate [cytosol] + proton [cytosol] + hydrogenphosphate [cytosol]. Glycyl-L-glutamate transport via ABC system, periplasmatic, no gene assigned.
- Glycylleucine [extracellular space] <=> Glycylleucine [periplasm]. Glycylleucine diffusion extracellular to periplasm, no gene assigned.
- Glycylleucine [periplasm] + proton [periplasm] => Glycylleucine [cytosol] + proton [cytosol]. Transport of Glycylleucine by the Apical Pept1 Amino Acid Transporters, periplasmatic, no gene assigned.
- Glycyl-L-methionine [extracellular space] <=> Glycyl-L-methionine [periplasm]. Glycyl-L-methionine diffusion extracellular to periplasm, no gene assigned.
- ATP [cytosol] + Glycyl-L-methionine [periplasm] + Water [cytosol] => ADP [cytosol] + Glycyl-L-methionine [cytosol] + proton [cytosol] + hydrogenphosphate [cytosol]. Glycyl-L-methionine transport via ABC system, periplasmatic, no gene assigned.
- Glycylphenylalanine [extracellular space] <=> Glycylphenylalanine [periplasm]. Glycylphenylalanine diffusion extracellular to periplasm, no gene assigned.
- ATP [cytosol] + Glycylphenylalanine [periplasm] + Water [cytosol] => ADP [cytosol] + Glycylphenylalanine [cytosol] + proton [cytosol] + hydrogenphosphate [cytosol]. Glycyl-L-phenylalanine transport via ABC system, periplasmatic, no gene assigned.
- Glycylproline [extracellular space] <=> Glycylproline [periplasm]. Glycylproline diffusion extracellular to periplasm, no gene assigned.
- ATP [cytosol] + Glycylproline [periplasm] + Water [cytosol] => ADP [cytosol] + Glycylproline [cytosol] + proton [cytosol] + hydrogenphosphate [cytosol]. Glycyl-L-proline transport via ABC system, periplasmatic, no gene assigned.
- Glycyl-L-tyrosine [extracellular space] <=> Glycyl-L-tyrosine [periplasm]. Glycyl-L-tyrosine diffusion extracellular to periplasm, no gene assigned.
- ATP [cytosol] + Glycyl-L-tyrosine [periplasm] + Water [cytosol] => ADP [cytosol] + Glycyl-L-tyrosine [cytosol] + proton [cytosol] + hydrogenphosphate [cytosol]. Glycyl-L-tyrosine transport via ABC system, periplasmatic, no gene assigned.
- Glycine [extracellular space] <=> Glycine [periplasm]. Glycine diffusion extracellular to periplasm, no gene assigned.
- Glycine [periplasm] + proton [periplasm] <=> Glycine [cytosol] + proton [cytosol]. Glycine Reversible Transport via Proton Symport, periplasmatic, no gene assigned.
- Gemfibrozil 1-O-Beta-Glucuronide [extracellular space] <=> Gemfibrozil 1-O-Beta-Glucuronide [periplasm]. Gemfibrozil 1-O-Beta-Glucuronide diffusion extracellular to periplasm, no gene assigned.
- Gemfibrozil 1-O-Beta-Glucuronide [periplasm] + proton [periplasm] => Gemfibrozil 1-O-Beta-Glucuronide [cytosol] + proton [cytosol]. Glucuronate transport in via proton symport Gemfibrozil 1-O-Beta-Glucuronide, periplasmatic, no gene assigned.
- M3 Glucuronide [extracellular space] <=> M3 Glucuronide [periplasm]. M3 Glucuronide diffusion extracellular to periplasm, no gene assigned.
- M3 Glucuronide [periplasm] + proton [periplasm] => M3 Glucuronide [cytosol] + proton [cytosol]. Glucuronate transport in via proton symport M3 Glucuronide, periplasmatic, no gene assigned.
- Gemfibrozil M3 (Benzoic Acid Metabolite) [cytosol] => Gemfibrozil M3 (Benzoic Acid Metabolite) [periplasm]. beta-glucuronidase reaction product export Gemfibrozil M3 (Benzoic Acid Metabolite), periplasmatic, no gene assigned.
- Gemfibrozil M3 (Benzoic Acid Metabolite) [extracellular space] <=> Gemfibrozil M3 (Benzoic Acid Metabolite) [periplasm]. Gemfibrozil M3 (Benzoic Acid Metabolite) diffusion extracellular to periplasm, no gene assigned.
- M2 Glucuronide [extracellular space] <=> M2 Glucuronide [periplasm]. M2 Glucuronide diffusion extracellular to periplasm, no gene assigned.
- M2 Glucuronide [periplasm] + proton [periplasm] => M2 Glucuronide [cytosol] + proton [cytosol]. Glucuronate transport in via proton symport M2 Glucuronide, periplasmatic, no gene assigned.
- Gemfibrozil M2 (Benzyl Alcohol Metabolite) [cytosol] => Gemfibrozil M2 (Benzyl Alcohol Metabolite) [periplasm]. beta-glucuronidase reaction product export Gemfibrozil M2 (Benzyl Alcohol Metabolite), periplasmatic, no gene assigned.
- Gemfibrozil M2 (Benzyl Alcohol Metabolite) [extracellular space] <=> Gemfibrozil M2 (Benzyl Alcohol Metabolite) [periplasm]. Gemfibrozil M2 (Benzyl Alcohol Metabolite) diffusion extracellular to periplasm, no gene assigned.
- M1 Glucuronide [extracellular space] <=> M1 Glucuronide [periplasm]. M1 Glucuronide diffusion extracellular to periplasm, no gene assigned.
- M1 Glucuronide [periplasm] + proton [periplasm] => M1 Glucuronide [cytosol] + proton [cytosol]. Glucuronate transport in via proton symport M1 Glucuronide, periplasmatic, no gene assigned.
- Gemfibrozil M1 (4-Ring Hydroxylated Metabolite) [cytosol] => Gemfibrozil M1 (4-Ring Hydroxylated Metabolite) [periplasm]. beta-glucuronidase reaction product export Gemfibrozil M1 (4-Ring Hydroxylated Metabolite), periplasmatic, no gene assigned.
- Gemfibrozil M1 (4-Ring Hydroxylated Metabolite) [extracellular space] <=> Gemfibrozil M1 (4-Ring Hydroxylated Metabolite) [periplasm]. Gemfibrozil M1 (4-Ring Hydroxylated Metabolite) diffusion extracellular to periplasm, no gene assigned.
- Gemfibrozil [cytosol] => Gemfibrozil [periplasm]. beta-glucuronidase reaction product export Gemfibrozil, periplasmatic, no gene assigned.
- Gemfibrozil [extracellular space] <=> Gemfibrozil [periplasm]. Gemfibrozil diffusion extracellular to periplasm, no gene assigned.
- Guanosine [extracellular space] <=> Guanosine [periplasm]. Guanosine diffusion extracellular to periplasm, no gene assigned.
- Guanosine [periplasm] + proton [periplasm] <=> Guanosine [cytosol] + proton [cytosol]. Guanosine Transport in via Proton Symport Reversible, periplasmatic, no gene assigned.
- glucuronide-thiomethyl-acetaminophen conjugate [extracellular space] <=> glucuronide-thiomethyl-acetaminophen conjugate [periplasm]. glucuronide-thiomethyl-acetaminophen conjugate diffusion extracellular to periplasm, no gene assigned.
- glucuronide-thiomethyl-acetaminophen conjugate [periplasm] + proton [periplasm] => glucuronide-thiomethyl-acetaminophen conjugate [cytosol] + proton [cytosol]. Glucuronate transport in via proton symport glucuronide-thiomethyl-acetaminophen conjugate, periplasmatic, no gene assigned.
- Water [extracellular space] <=> Water [periplasm]. Water diffusion extracellular to periplasm, no gene assigned.
- Water [periplasm] <=> Water [cytosol]. H2O Transport via Diffusion, periplasmatic, no gene assigned.
- Hydrogen [cytosol] <=> Hydrogen [periplasm]. hydrogen transport, periplasmatic, no gene assigned.
- Hydrogen [extracellular space] <=> Hydrogen [periplasm]. Hydrogen diffusion extracellular to periplasm, no gene assigned.
- Hexadecanoate (n-C16:0) [extracellular space] <=> Hexadecanoate (n-C16:0) [periplasm]. Hexadecanoate (n-C16:0) diffusion extracellular to periplasm, no gene assigned.
- proton [periplasm] + Hexadecanoate (n-C16:0) [periplasm] => proton [cytosol] + Hexadecanoate (n-C16:0) [cytosol]. Hexadecanoate transport via proton symport, periplasmatic, no gene assigned.
- hexanesulfonate [extracellular space] <=> hexanesulfonate [periplasm]. hexanesulfonate diffusion extracellular to periplasm, no gene assigned.
- ATP [cytosol] + Water [cytosol] + hexanesulfonate [periplasm] => ADP [cytosol] + proton [cytosol] + hexanesulfonate [cytosol] + hydrogenphosphate [cytosol]. hexanesulfonate transport via ABC system, periplasmatic, no gene assigned.
- ATP [cytosol] + Water [cytosol] + Hg2+ [cytosol] => ADP [cytosol] + proton [cytosol] + Hg2+ [periplasm] + hydrogenphosphate [cytosol]. Mercury (Hg+2) ABC transporter, periplasmatic, no gene assigned.
- Hg2+ [extracellular space] <=> Hg2+ [periplasm]. Hg2+ diffusion extracellular to periplasm, no gene assigned.
- L-histidine [extracellular space] <=> L-histidine [periplasm]. L-histidine diffusion extracellular to periplasm, no gene assigned.
- L-histidine [cytosol] <=> L-histidine [periplasm]. Transport of L-Histidine by Y+ Transporter, periplasmatic, no gene assigned.
- ATP [cytosol] + Water [cytosol] + L-histidine [periplasm] => ADP [cytosol] + proton [cytosol] + L-histidine [cytosol] + hydrogenphosphate [cytosol]. L-histidine transport via ABC system, periplasmatic (EC 3.6.3.21), no gene assigned.
- proton [periplasm] + L-histidine [periplasm] => proton [cytosol] + L-histidine [cytosol]. L histidine transport in via proton symport, periplasmatic, no gene assigned.
- Hesperetin 3,7-Diglucuronide [extracellular space] <=> Hesperetin 3,7-Diglucuronide [periplasm]. Hesperetin 3,7-Diglucuronide diffusion extracellular to periplasm, no gene assigned.
- proton [periplasm] + Hesperetin 3,7-Diglucuronide [periplasm] => proton [cytosol] + Hesperetin 3,7-Diglucuronide [cytosol]. Glucuronate transport in via proton symport Hesperetin 3 7-Diglucuronide, periplasmatic, no gene assigned.
- Hesperetin 3-O-Glucuronide 7-Sulfate [extracellular space] <=> Hesperetin 3-O-Glucuronide 7-Sulfate [periplasm]. Hesperetin 3-O-Glucuronide 7-Sulfate diffusion extracellular to periplasm, no gene assigned.
- proton [periplasm] + Hesperetin 3-O-Glucuronide 7-Sulfate [periplasm] => proton [cytosol] + Hesperetin 3-O-Glucuronide 7-Sulfate [cytosol]. Glucuronate transport in via proton symport Hesperetin 3-O-Glucuronide 7-Sulfate, periplasmatic, no gene assigned.
- Hesperetin 3-O-Glucuronide (Aglycone Of Hesperidin) [extracellular space] <=> Hesperetin 3-O-Glucuronide (Aglycone Of Hesperidin) [periplasm]. Hesperetin 3-O-Glucuronide (Aglycone Of Hesperidin) diffusion extracellular to periplasm, no gene assigned.
- proton [periplasm] + Hesperetin 3-O-Glucuronide (Aglycone Of Hesperidin) [periplasm] => proton [cytosol] + Hesperetin 3-O-Glucuronide (Aglycone Of Hesperidin) [cytosol]. Glucuronate transport in via proton symport Hesperetin 3-O-Glucuronide (Aglycone Of Hesperidin), periplasmatic, no gene assigned.
- Hesperetin 3-O-Glucuronide (Aglycone Of Hesperidin) [cytosol] => Hesperetin 3-O-Glucuronide (Aglycone Of Hesperidin) [periplasm]. beta-glucuronidase reaction product export Hesperetin 3-O-Glucuronide (Aglycone Of Hesperidin), periplasmatic, no gene assigned.
- Hesperetin 3-O-Sulfate [cytosol] => Hesperetin 3-O-Sulfate [periplasm]. beta-glucuronidase reaction product export Hesperetin 3-O-Sulfate, periplasmatic, no gene assigned.
- Hesperetin 3-O-Sulfate [extracellular space] <=> Hesperetin 3-O-Sulfate [periplasm]. Hesperetin 3-O-Sulfate diffusion extracellular to periplasm, no gene assigned.
- Hesperetin 7-O-Glucuronide 3-Sulfate [extracellular space] <=> Hesperetin 7-O-Glucuronide 3-Sulfate [periplasm]. Hesperetin 7-O-Glucuronide 3-Sulfate diffusion extracellular to periplasm, no gene assigned.
- proton [periplasm] + Hesperetin 7-O-Glucuronide 3-Sulfate [periplasm] => proton [cytosol] + Hesperetin 7-O-Glucuronide 3-Sulfate [cytosol]. Glucuronate transport in via proton symport Hesperetin 7-O-Glucuronide 3-Sulfate, periplasmatic, no gene assigned.
- Hesperetin 7-O-Glucuronide (Aglycone Of Hesperidin) [extracellular space] <=> Hesperetin 7-O-Glucuronide (Aglycone Of Hesperidin) [periplasm]. Hesperetin 7-O-Glucuronide (Aglycone Of Hesperidin) diffusion extracellular to periplasm, no gene assigned.
- proton [periplasm] + Hesperetin 7-O-Glucuronide (Aglycone Of Hesperidin) [periplasm] => proton [cytosol] + Hesperetin 7-O-Glucuronide (Aglycone Of Hesperidin) [cytosol]. Glucuronate transport in via proton symport Hesperetin 7-O-Glucuronide (Aglycone Of Hesperidin), periplasmatic, no gene assigned.
- Hesperetin 7-O-Glucuronide (Aglycone Of Hesperidin) [cytosol] => Hesperetin 7-O-Glucuronide (Aglycone Of Hesperidin) [periplasm]. beta-glucuronidase reaction product export Hesperetin 7-O-Glucuronide (Aglycone Of Hesperidin), periplasmatic, no gene assigned.
- Hesperetin 7-O-Sulfate [cytosol] => Hesperetin 7-O-Sulfate [periplasm]. beta-glucuronidase reaction product export Hesperetin 7-O-Sulfate, periplasmatic, no gene assigned.
- Hesperetin 7-O-Sulfate [extracellular space] <=> Hesperetin 7-O-Sulfate [periplasm]. Hesperetin 7-O-Sulfate diffusion extracellular to periplasm, no gene assigned.
- Hesperetin [cytosol] => Hesperetin [periplasm]. beta-glucuronidase reaction product export Hesperetin, periplasmatic, no gene assigned.
- Hesperetin [extracellular space] <=> Hesperetin [periplasm]. Hesperetin diffusion extracellular to periplasm, no gene assigned.
- Hypoxanthine [extracellular space] <=> Hypoxanthine [periplasm]. Hypoxanthine diffusion extracellular to periplasm, no gene assigned.
- Hypoxanthine [periplasm] => Hypoxanthine [cytosol]. Hypoxanthine transport irreversible, periplasmatic, no gene assigned.
- proton [extracellular space] <=> proton [periplasm]. proton diffusion extracellular to periplasm, no gene assigned.
- ibuprofen acyl glucuronide [extracellular space] <=> ibuprofen acyl glucuronide [periplasm]. ibuprofen acyl glucuronide diffusion extracellular to periplasm, no gene assigned.
- proton [periplasm] + ibuprofen acyl glucuronide [periplasm] => proton [cytosol] + ibuprofen acyl glucuronide [cytosol]. Glucuronate transport in via proton symport ibuprofen acyl glucuronide, periplasmatic, no gene assigned.
- ibuprofen-S [cytosol] => ibuprofen-S [periplasm]. beta-glucuronidase reaction product export ibuprofen-S, periplasmatic, no gene assigned.
- ibuprofen-S [extracellular space] <=> ibuprofen-S [periplasm]. ibuprofen-S diffusion extracellular to periplasm, no gene assigned.
- L-Idonate [extracellular space] <=> L-Idonate [periplasm]. L-Idonate diffusion extracellular to periplasm, no gene assigned.
- proton [periplasm] + L-Idonate [periplasm] <=> proton [cytosol] + L-Idonate [cytosol]. L-idonate transport via proton symport, reversible, periplasmatic (EC 3.6.3), no gene assigned.
- L-isoleucine [extracellular space] <=> L-isoleucine [periplasm]. L-isoleucine diffusion extracellular to periplasm, no gene assigned.
- ATP [cytosol] + Water [cytosol] + L-isoleucine [periplasm] => ADP [cytosol] + proton [cytosol] + L-isoleucine [cytosol] + hydrogenphosphate [cytosol]. L-isoleucine transport via ABC system, periplasmatic, no gene assigned.
- proton [periplasm] + L-isoleucine [periplasm] <=> proton [cytosol] + L-isoleucine [cytosol]. L-isoleucine reversible transport via proton symport, periplasmatic, no gene assigned.
- Indomethacin Glucuronide [extracellular space] <=> Indomethacin Glucuronide [periplasm]. Indomethacin Glucuronide diffusion extracellular to periplasm, no gene assigned.
- proton [periplasm] + Indomethacin Glucuronide [periplasm] => proton [cytosol] + Indomethacin Glucuronide [cytosol]. Glucuronate transport in via proton symport Indomethacin Glucuronide, periplasmatic, no gene assigned.
- Indomethacin [cytosol] => Indomethacin [periplasm]. beta-glucuronidase reaction product export Indomethacin, periplasmatic, no gene assigned.
- Indomethacin [extracellular space] <=> Indomethacin [periplasm]. Indomethacin diffusion extracellular to periplasm, no gene assigned.
- indole-3-acetate [extracellular space] <=> indole-3-acetate [periplasm]. indole-3-acetate diffusion extracellular to periplasm, no gene assigned.
- proton [periplasm] + indole-3-acetate [periplasm] <=> proton [cytosol] + indole-3-acetate [cytosol]. Indole-3-acetate transport in via proton symport reversible, periplasmatic, no gene assigned.
- Indole [extracellular space] <=> Indole [periplasm]. Indole diffusion extracellular to periplasm, no gene assigned.
- proton [periplasm] + Indole [periplasm] <=> proton [cytosol] + Indole [cytosol]. Indole transport via proton symport, reversible, periplasmatic, no gene assigned.
- Inosine [extracellular space] <=> Inosine [periplasm]. Inosine diffusion extracellular to periplasm, no gene assigned.
- proton [periplasm] + Inosine [periplasm] <=> proton [cytosol] + Inosine [cytosol]. Inosine Transport in via Proton Symport, Reversible, periplasmatic, no gene assigned.
- Indanyl Glucuronide M1 [extracellular space] <=> Indanyl Glucuronide M1 [periplasm]. Indanyl Glucuronide M1 diffusion extracellular to periplasm, no gene assigned.
- proton [periplasm] + Indanyl Glucuronide M1 [periplasm] => proton [cytosol] + Indanyl Glucuronide M1 [cytosol]. Glucuronate transport in via proton symport Indanyl Glucuronide M1, periplasmatic, no gene assigned.
- Indinavir [cytosol] => Indinavir [periplasm]. beta-glucuronidase reaction product export Indinavir, periplasmatic, no gene assigned.
- Indinavir [extracellular space] <=> Indinavir [periplasm]. Indinavir diffusion extracellular to periplasm, no gene assigned.
- Isethionic acid [extracellular space] <=> Isethionic acid [periplasm]. Isethionic acid diffusion extracellular to periplasm, no gene assigned.
- ATP [cytosol] + Water [cytosol] + Isethionic acid [periplasm] => ADP [cytosol] + proton [cytosol] + Isethionic acid [cytosol] + hydrogenphosphate [cytosol]. isethionate transport via ABC system, periplasmatic, no gene assigned.
- Isoniazid [extracellular space] <=> Isoniazid [periplasm]. Isoniazid diffusion extracellular to periplasm, no gene assigned.
- Isoniazid [periplasm] <=> Isoniazid [cytosol]. Isoniazid permease, periplasmatic, no gene assigned.
- Isosorbide 5-Mononitrate 2-Beta-D-Glucuronide [extracellular space] <=> Isosorbide 5-Mononitrate 2-Beta-D-Glucuronide [periplasm]. Isosorbide 5-Mononitrate 2-Beta-D-Glucuronide diffusion extracellular to periplasm, no gene assigned.
- proton [periplasm] + Isosorbide 5-Mononitrate 2-Beta-D-Glucuronide [periplasm] => proton [cytosol] + Isosorbide 5-Mononitrate 2-Beta-D-Glucuronide [cytosol]. Glucuronate transport in via proton symport Isosorbide 5-Mononitrate 2-Beta-D-Glucuronide, periplasmatic, no gene assigned.
- Isosorbide 5-Mononitrate [cytosol] => Isosorbide 5-Mononitrate [periplasm]. beta-glucuronidase reaction product export Isosorbide 5-Mononitrate, periplasmatic, no gene assigned.
- Isosorbide 5-Mononitrate [extracellular space] <=> Isosorbide 5-Mononitrate [periplasm]. Isosorbide 5-Mononitrate  diffusion extracellular to periplasm, no gene assigned.
- Ketoprofen Glucuronide [extracellular space] <=> Ketoprofen Glucuronide [periplasm]. Ketoprofen Glucuronide diffusion extracellular to periplasm, no gene assigned.
- proton [periplasm] + Ketoprofen Glucuronide [periplasm] => proton [cytosol] + Ketoprofen Glucuronide [cytosol]. Glucuronate transport in via proton symport Ketoprofen Glucuronide, periplasmatic, no gene assigned.
- Ketoprofen (2-(3-Benzoylphenyl)Propionic Acid) [cytosol] => Ketoprofen (2-(3-Benzoylphenyl)Propionic Acid) [periplasm]. beta-glucuronidase reaction product export Ketoprofen (2-(3-Benzoylphenyl)Propionic Acid), periplasmatic, no gene assigned.
- Ketoprofen (2-(3-Benzoylphenyl)Propionic Acid) [extracellular space] <=> Ketoprofen (2-(3-Benzoylphenyl)Propionic Acid) [periplasm]. Ketoprofen (2-(3-Benzoylphenyl)Propionic Acid) diffusion extracellular to periplasm, no gene assigned.
- potassium [extracellular space] <=> potassium [periplasm]. potassium diffusion extracellular to periplasm, no gene assigned.
- potassium [periplasm] <=> potassium [cytosol]. potassium transport via uniport reversible (facilitated diffusion), periplasmatic, no gene assigned.
- proton [periplasm] + potassium [cytosol] => proton [cytosol] + potassium [periplasm]. potassium proton antiporter irreversible, periplasmatic, no gene assigned.
- Lactulose [extracellular space] <=> Lactulose [periplasm]. Lactulose diffusion extracellular to periplasm, no gene assigned.
- proton [periplasm] + Lactulose [periplasm] <=> proton [cytosol] + Lactulose [cytosol]. Lactulose transport via proton symport, periplasmatic, no gene assigned.
- D-lactate [extracellular space] <=> D-lactate [periplasm]. D-lactate diffusion extracellular to periplasm, no gene assigned.
- proton [periplasm] + D-lactate [periplasm] <=> proton [cytosol] + D-lactate [cytosol]. D-Lactate Transport via Proton Symport, periplasmatic, no gene assigned.
- L-lactate [extracellular space] <=> L-lactate [periplasm]. L-lactate diffusion extracellular to periplasm, no gene assigned.
- proton [periplasm] + L-lactate [periplasm] <=> proton [cytosol] + L-lactate [cytosol]. L-Lactate Reversible Transport via Proton Symport, periplasmatic, no gene assigned.
- Lactose [extracellular space] <=> Lactose [periplasm]. Lactose diffusion extracellular to periplasm, no gene assigned.
- ATP [cytosol] + Water [cytosol] + Lactose [periplasm] => ADP [cytosol] + proton [cytosol] + Lactose [cytosol] + hydrogenphosphate [cytosol]. lactose transport via ABC system (import), periplasmatic, no gene assigned.
- proton [periplasm] + Lactose [periplasm] <=> proton [cytosol] + Lactose [cytosol]. Lactose transport via proton symport, periplasmatic, no gene assigned.
- L-cysteate(1-) [extracellular space] <=> L-cysteate(1-) [periplasm]. L-cysteate(1-) diffusion extracellular to periplasm, no gene assigned.
- L-cysteate(1-) [periplasm] + ATP [cytosol] + Water [cytosol] => L-cysteate(1-) [cytosol] + ADP [cytosol] + proton [cytosol] + hydrogenphosphate [cytosol]. L-cysteate transport via ABC system, periplasmatic, no gene assigned.
- L-leucine [extracellular space] <=> L-leucine [periplasm]. L-leucine diffusion extracellular to periplasm, no gene assigned.
- ATP [cytosol] + Water [cytosol] + L-leucine [periplasm] => ADP [cytosol] + proton [cytosol] + L-leucine [cytosol] + hydrogenphosphate [cytosol]. L-leucine transport via ABC system, periplasmatic, no gene assigned.
- proton [periplasm] + L-leucine [periplasm] <=> proton [cytosol] + L-leucine [cytosol]. L-leucine reversible transport via proton symport, periplasmatic, no gene assigned.
- Losartan-E3174/ losartan-M6 [cytosol] => Losartan-E3174/ losartan-M6 [periplasm]. beta-glucuronidase reaction product export Losartan-E3174/ losartan-M6, periplasmatic, no gene assigned.
- Losartan-E3174/ losartan-M6 [extracellular space] <=> Losartan-E3174/ losartan-M6 [periplasm]. Losartan-E3174/ losartan-M6 diffusion extracellular to periplasm, no gene assigned.
- Losartan-N1-glucuronide [extracellular space] <=> Losartan-N1-glucuronide [periplasm]. Losartan-N1-glucuronide diffusion extracellular to periplasm, no gene assigned.
- proton [periplasm] + Losartan-N1-glucuronide [periplasm] => proton [cytosol] + Losartan-N1-glucuronide [cytosol]. Glucuronate transport in via proton symport Losartan-N1-glucuronide, periplasmatic, no gene assigned.
- Losartan-M4 (glucuronide derivative) [extracellular space] <=> Losartan-M4 (glucuronide derivative) [periplasm]. Losartan-M4 (glucuronide derivative) diffusion extracellular to periplasm, no gene assigned.
- proton [periplasm] + Losartan-M4 (glucuronide derivative) [periplasm] => proton [cytosol] + Losartan-M4 (glucuronide derivative) [cytosol]. Glucuronate transport in via proton symport Losartan-M4 (glucuronide derivative), periplasmatic, no gene assigned.
- Losartan-N2-glucuronide / Losartan-M7 [extracellular space] <=> Losartan-N2-glucuronide / Losartan-M7 [periplasm]. Losartan-N2-glucuronide / Losartan-M7 diffusion extracellular to periplasm, no gene assigned.
- proton [periplasm] + Losartan-N2-glucuronide / Losartan-M7 [periplasm] => proton [cytosol] + Losartan-N2-glucuronide / Losartan-M7 [cytosol]. Glucuronate transport in via proton symport Losartan-N2-glucuronide / Losartan-M7, periplasmatic, no gene assigned.
- Losartan [cytosol] => Losartan [periplasm]. beta-glucuronidase reaction product export Losartan, periplasmatic, no gene assigned.
- Losartan [extracellular space] <=> Losartan [periplasm]. Losartan diffusion extracellular to periplasm, no gene assigned.
- Maltohexaose [extracellular space] <=> Maltohexaose [periplasm]. Maltohexaose diffusion extracellular to periplasm, no gene assigned.
- ATP [cytosol] + Water [cytosol] + Maltohexaose [periplasm] => ADP [cytosol] + proton [cytosol] + Maltohexaose [cytosol] + hydrogenphosphate [cytosol]. maltohexaose transport via ABC system, periplasmatic, no gene assigned.
- maltotriose [extracellular space] <=> maltotriose [periplasm]. maltotriose diffusion extracellular to periplasm, no gene assigned.
- ATP [cytosol] + Water [cytosol] + maltotriose [periplasm] => ADP [cytosol] + proton [cytosol] + maltotriose [cytosol] + hydrogenphosphate [cytosol]. Maltotriose transport via ABC system, periplasmatic (EC 3.6.3), no gene assigned.
- Maltose [extracellular space] <=> Maltose [periplasm]. Maltose diffusion extracellular to periplasm, no gene assigned.
- ATP [cytosol] + Water [cytosol] + Maltose [periplasm] => ADP [cytosol] + proton [cytosol] + Maltose [cytosol] + hydrogenphosphate [cytosol]. maltose transport via ABC system, periplasmatic (EC 3.6.3.19), no gene assigned.
- Maltose [periplasm] + Phosphoenolpyruvate [cytosol] => Maltose 6-phosphate [cytosol] + Pyruvate [cytosol]. maltose transport via PEP:Pyr PTS, periplasmatic, no gene assigned.
- L-malate [extracellular space] <=> L-malate [periplasm]. (S)-malate(2-) diffusion extracellular to periplasm, no gene assigned.
- 2 proton [periplasm] + L-malate [periplasm] => 2 proton [cytosol] + L-malate [cytosol]. Malate transport via proton symport (2 H), periplasmatic, no gene assigned.
- D-Mannose 6-phosphate [extracellular space] <=> D-Mannose 6-phosphate [periplasm]. D-Mannose 6-phosphate diffusion extracellular to periplasm, no gene assigned.
- D-Mannose 6-phosphate [periplasm] + 2 hydrogenphosphate [cytosol] => D-Mannose 6-phosphate [cytosol] + 2 hydrogenphosphate [periplasm]. Mannose-6-phosphate transport via phosphate antiport, periplasmatic, no gene assigned.
- mannotriose (beta-1,4) [extracellular space] <=> mannotriose (beta-1,4) [periplasm]. mannotriose (beta-1,4) diffusion extracellular to periplasm, no gene assigned.
- ATP [cytosol] + Water [cytosol] + mannotriose (beta-1,4) [periplasm] => ADP [cytosol] + proton [cytosol] + mannotriose (beta-1,4) [cytosol] + hydrogenphosphate [cytosol]. mannotriose transport via ABC transporter, periplasmatic, no gene assigned.
- D-Mannose [extracellular space] <=> D-Mannose [periplasm]. D-Mannose diffusion extracellular to periplasm, no gene assigned.
- ATP [cytosol] + Water [cytosol] + D-Mannose [periplasm] => ADP [cytosol] + proton [cytosol] + D-Mannose [cytosol] + hydrogenphosphate [cytosol]. mannose transport via ABC transporter, periplasmatic, no gene assigned.
- D-Mannose [periplasm] + Phosphoenolpyruvate [cytosol] => D-Mannose 6-phosphate [cytosol] + Pyruvate [cytosol]. D-mannose transport via PEP:Pyr PTS, periplasmatic, no gene assigned.
- Midazolam-Glucuronide [extracellular space] <=> Midazolam-Glucuronide [periplasm]. Midazolam-Glucuronide diffusion extracellular to periplasm, no gene assigned.
- proton [periplasm] + Midazolam-Glucuronide [periplasm] => proton [cytosol] + Midazolam-Glucuronide [cytosol]. Glucuronate transport in via proton symport Midazolam-glucuronide, periplasmatic, no gene assigned.
- Midazolam Glucuronide [extracellular space] <=> Midazolam Glucuronide [periplasm]. Midazolam Glucuronide diffusion extracellular to periplasm, no gene assigned.
- proton [periplasm] + Midazolam Glucuronide [periplasm] => proton [cytosol] + Midazolam Glucuronide [cytosol]. Glucuronate transport in via proton symport Midazolam Glucuronide, periplasmatic, no gene assigned.
- Midazolam [cytosol] => Midazolam [periplasm]. beta-glucuronidase reaction product export Midazolam, periplasmatic, no gene assigned.
- Midazolam [extracellular space] <=> Midazolam [periplasm]. Midazolam diffusion extracellular to periplasm, no gene assigned.
- Melibiose [extracellular space] <=> Melibiose [periplasm]. Melibiose diffusion extracellular to periplasm, no gene assigned.
- proton [periplasm] + Melibiose [periplasm] <=> proton [cytosol] + Melibiose [cytosol]. Melibiose transport in via symport, reversible, periplasmatic, no gene assigned.
- methanol [extracellular space] <=> methanol [periplasm]. methanol diffusion extracellular to periplasm, no gene assigned.
- methanol [periplasm] <=> methanol [cytosol]. Methanol Diffusion, periplasmatic, no gene assigned.
- L-methionyl-L-alanine [extracellular space] <=> L-methionyl-L-alanine [periplasm]. L-methionyl-L-alanine diffusion extracellular to periplasm, no gene assigned.
- ATP [cytosol] + Water [cytosol] + L-methionyl-L-alanine [periplasm] => ADP [cytosol] + proton [cytosol] + L-methionyl-L-alanine [cytosol] + hydrogenphosphate [cytosol]. L-methionyl-L-alanine transport via ABC system, periplasmatic, no gene assigned.
- L-methionine-R-sulfoxide [extracellular space] <=> L-methionine-R-sulfoxide [periplasm]. L-methionine-R-sulfoxide diffusion extracellular to periplasm, no gene assigned.
- ATP [cytosol] + Water [cytosol] + L-methionine-R-sulfoxide [periplasm] => ADP [cytosol] + proton [cytosol] + L-methionine-R-sulfoxide [cytosol] + hydrogenphosphate [cytosol]. L-methionine R-oxide transport via ABC system, periplasmatic, no gene assigned.
- L-Methionine Sulfoxide [extracellular space] <=> L-Methionine Sulfoxide [periplasm]. L-Methionine Sulfoxide diffusion extracellular to periplasm, no gene assigned.
- ATP [cytosol] + Water [cytosol] + L-Methionine Sulfoxide [periplasm] => ADP [cytosol] + proton [cytosol] + L-Methionine Sulfoxide [cytosol] + hydrogenphosphate [cytosol]. L-methionine S-oxide transport via ABC system, periplasmatic, no gene assigned.
- D-Methionine [extracellular space] <=> D-Methionine [periplasm]. D-Methionine diffusion extracellular to periplasm, no gene assigned.
- ATP [cytosol] + Water [cytosol] + D-Methionine [periplasm] => ADP [cytosol] + proton [cytosol] + D-Methionine [cytosol] + hydrogenphosphate [cytosol]. D-methionine transport via ABC system, periplasmatic, no gene assigned.
- L-methionine [extracellular space] <=> L-methionine [periplasm]. L-methionine diffusion extracellular to periplasm, no gene assigned.
- ATP [cytosol] + Water [cytosol] + L-methionine [periplasm] => ADP [cytosol] + proton [cytosol] + L-methionine [cytosol] + hydrogenphosphate [cytosol]. L-methionine transport via ABC system, periplasmatic, no gene assigned.
- magnesium [extracellular space] <=> magnesium [periplasm]. magnesium diffusion extracellular to periplasm, no gene assigned.
- ATP [cytosol] + Water [cytosol] + magnesium [periplasm] => ADP [cytosol] + proton [cytosol] + magnesium [cytosol] + hydrogenphosphate [cytosol]. magnesium transport via ABC system, periplasmatic, no gene assigned.
- magnesium [cytosol] <=> magnesium [periplasm]. magnesium transport in/out via permease (no H+), periplasmatic, no gene assigned.
- Misonidazole Glucuronide [extracellular space] <=> Misonidazole Glucuronide [periplasm]. Misonidazole Glucuronide diffusion extracellular to periplasm, no gene assigned.
- proton [periplasm] + Misonidazole Glucuronide [periplasm] => proton [cytosol] + Misonidazole Glucuronide [cytosol]. Glucuronate transport in via proton symport Misonidazole Glucuronide, periplasmatic, no gene assigned.
- Misonidazole [cytosol] => Misonidazole [periplasm]. beta-glucuronidase reaction product export Misonidazole, periplasmatic, no gene assigned.
- Misonidazole [extracellular space] <=> Misonidazole [periplasm]. Misonidazole diffusion extracellular to periplasm, no gene assigned.
- Menaquinone 8 [cytosol] <=> Menaquinone 8 [periplasm]. Menaquinone Secretion/ Uptake (Menaquinone 8), periplasmatic, no gene assigned.
- Menaquinone 8 [extracellular space] <=> Menaquinone 8 [periplasm]. Menaquinone 8 diffusion extracellular to periplasm, no gene assigned.

Subsystem: Transport, periplasmatic